Pathway: Carbon metabolism - Streptomyces noursei NK660
KEGG pathway salu01200
Organism: Streptomyces noursei NK660 (Prokaryotes > Bacteria > Actinomycetota > Streptomyces)
The steps and any description are KEGG's general ones. This genome's genes are matched to them by orthology.
Class: Pathway map

[Pentose phosphate pathway (Pentose phosphate cycle) (module M00004, complete in this genome)]
1) beta-D-Glucose 6-phosphate => D-Glucono-1,5-lactone 6-phosphate. beta-D-Glucose 6-phosphate + NADP+ <=> D-Glucono-1,5-lactone 6-phosphate + NADPH + H+ (R02736, EC 1.1.1.363, 1.1.1.49). Catalysed by glucose-6-phosphate 1-dehydrogenase: DC74_2411. Alternatively: beta-D-Glucose 6-phosphate + NAD+ <=> D-Glucono-1,5-lactone 6-phosphate + NADH + H+ (R10907, EC 1.1.1.363). Catalysed by glucose-6-phosphate 1-dehydrogenase: DC74_2411.
2) D-Glucono-1,5-lactone 6-phosphate => 6-Phospho-D-gluconate. D-Glucono-1,5-lactone 6-phosphate + H2O <=> 6-Phospho-D-gluconate (R02035, EC 3.1.1.31). Catalysed by 6-phosphogluconolactonase: DC74_2413; 6-phosphogluconolactonase: DC74_6842.
3) 6-Phospho-D-gluconate => D-Ribulose 5-phosphate. 6-Phospho-D-gluconate + NADP+ <=> D-Ribulose 5-phosphate + CO2 + NADPH + H+ (R01528, EC 1.1.1.44). Catalysed by 6-phosphogluconate dehydrogenase: DC74_4207, DC74_435. Alternatively: 6-Phospho-D-gluconate + NAD+ <=> D-Ribulose 5-phosphate + CO2 + NADH + H+ (R10221, EC 1.1.1.343). Catalysed by 6-phosphogluconate dehydrogenase: DC74_4207, DC74_435.
4) D-Ribulose 5-phosphate <=> D-Xylulose 5-phosphate (R01529, EC 5.1.3.1). Catalysed by ribulose-phosphate 3-epimerase: DC74_1919.
5) From the product of step 3: D-Ribulose 5-phosphate <=> D-Ribose 5-phosphate. D-Ribose 5-phosphate <=> D-Ribulose 5-phosphate (R01056, EC 5.3.1.6). Catalysed by ribose 5-phosphate isomerase B: DC74_3149, DC74_6850.
6) D-Ribose 5-phosphate + D-Xylulose 5-phosphate <=> Sedoheptulose 7-phosphate + D-Glyceraldehyde 3-phosphate. Sedoheptulose 7-phosphate + D-Glyceraldehyde 3-phosphate <=> D-Ribose 5-phosphate + D-Xylulose 5-phosphate (R01641, EC 2.2.1.1). Catalysed by transketolase: DC74_2409, DC74_334.
7) Sedoheptulose 7-phosphate + D-Glyceraldehyde 3-phosphate <=> D-Erythrose 4-phosphate + D-Fructose 6-phosphate (R08575, EC 2.2.1.2). Catalysed by transaldolase: DC74_2410.
8) D-Erythrose 4-phosphate + D-Xylulose 5-phosphate <=> D-Fructose 6-phosphate + D-Glyceraldehyde 3-phosphate. D-Fructose 6-phosphate + D-Glyceraldehyde 3-phosphate <=> D-Erythrose 4-phosphate + D-Xylulose 5-phosphate (R01067, EC 2.2.1.1). Catalysed by transketolase: DC74_2409, DC74_334.
9) D-Fructose 6-phosphate <=> alpha-D-Glucose 6-phosphate. alpha-D-Glucose 6-phosphate <=> D-Fructose 6-phosphate (R13199, EC 5.3.1.9). Catalysed by glucose-6-phosphate isomerase: DC74_2414.
10) alpha-D-Glucose 6-phosphate <=> beta-D-Glucose 6-phosphate (R02739, EC 5.3.1.9). Catalysed by glucose-6-phosphate isomerase: DC74_2414.

[Glycolysis (Embden-Meyerhof pathway), glucose => pyruvate (module M00001, complete in this genome)]
1) alpha-D-Glucose => alpha-D-Glucose 6-phosphate. ATP + alpha-D-Glucose <=> ADP + alpha-D-Glucose 6-phosphate (R01786, EC 2.7.1.2). Catalysed by glucokinase: DC74_1823, DC74_2611, DC74_4775, DC74_6433. Alternatively: Polyphosphate + alpha-D-Glucose <=> Polyphosphate + alpha-D-Glucose 6-phosphate (R02189, EC 2.7.1.63). Catalysed by polyphosphate glucokinase: DC74_5225.
2) alpha-D-Glucose 6-phosphate <=> D-Fructose 6-phosphate. Reaction R13199 (DC74_2414), as in step 9 of module M00004.
3) D-Fructose 6-phosphate => D-Fructose 1,6-bisphosphate. ATP + D-Fructose 6-phosphate <=> ADP + D-Fructose 1,6-bisphosphate (R00756, EC 2.7.1.11). Catalysed by ATP-dependent phosphofructokinase / diphosphate-dependent phosphofructokinase: DC74_2604, DC74_5558, DC74_7288.
4) D-Fructose 1,6-bisphosphate <=> Glycerone phosphate + D-Glyceraldehyde 3-phosphate (R01068, EC 4.1.2.13). Catalysed by fructose-bisphosphate aldolase, class II: DC74_4045, DC74_6729.
5) Glycerone phosphate <=> D-Glyceraldehyde 3-phosphate. D-Glyceraldehyde 3-phosphate <=> Glycerone phosphate (R01015, EC 5.3.1.1). Catalysed by triosephosphate isomerase (TIM): DC74_2418.
6) D-Glyceraldehyde 3-phosphate <=> 3-Phospho-D-glyceroyl phosphate. D-Glyceraldehyde 3-phosphate + Orthophosphate + NAD+ <=> 3-Phospho-D-glyceroyl phosphate + NADH + H+ (R01061, EC 1.2.1.12). Catalysed by glyceraldehyde 3-phosphate dehydrogenase (phosphorylating): DC74_1370, DC74_2420.
7) 3-Phospho-D-glyceroyl phosphate <=> 3-Phospho-D-glycerate. ATP + 3-Phospho-D-glycerate <=> ADP + 3-Phospho-D-glyceroyl phosphate (R01512, EC 2.7.2.3). Catalysed by phosphoglycerate kinase: DC74_2419.
8) 3-Phospho-D-glycerate <=> 2-Phospho-D-glycerate. 2-Phospho-D-glycerate <=> 3-Phospho-D-glycerate (R01518, EC 5.4.2.11). Catalysed by 2,3-bisphosphoglycerate-dependent phosphoglycerate mutase: DC74_4733.
9) 2-Phospho-D-glycerate <=> Phosphoenolpyruvate. 2-Phospho-D-glycerate <=> Phosphoenolpyruvate + H2O (R00658, EC 4.2.1.11). Catalysed by enolase 1/2/3: DC74_1881, DC74_3540.
10) Phosphoenolpyruvate => Pyruvate. ATP + Pyruvate <=> ADP + Phosphoenolpyruvate (R00200, EC 2.7.1.40). Catalysed by pyruvate kinase: DC74_2481, DC74_5555.

[Citrate cycle (TCA cycle, Krebs cycle) (module M00009, complete in this genome)]
1) Acetyl-CoA + Oxaloacetate <=> Citrate. Citrate + CoA <=> Acetyl-CoA + H2O + Oxaloacetate (R00351, EC 2.3.3.1, 2.3.3.5). Catalysed by citrate synthase: DC74_3225, DC74_4858; 2-methylcitrate synthase: DC74_1036.
2) Citrate => Isocitrate. Citrate <=> cis-Aconitate + H2O (R01325, EC 4.2.1.3). Catalysed by aconitate hydratase A / 2-methylisocitrate dehydratase: DC74_6048. Then: Isocitrate <=> cis-Aconitate + H2O (R01900, EC 4.2.1.3). Catalysed by aconitate hydratase A / 2-methylisocitrate dehydratase: DC74_6048. Alternatively: Citrate <=> Isocitrate (R01324, EC 4.2.1.3). Catalysed by aconitate hydratase A / 2-methylisocitrate dehydratase: DC74_6048.
3) Isocitrate => 2-Oxoglutarate. Isocitrate + NADP+ <=> Oxalosuccinate + NADPH + H+ (R01899, EC 1.1.1.42). Catalysed by isocitrate dehydrogenase: DC74_1920. Then: Oxalosuccinate <=> 2-Oxoglutarate + CO2 (R00268, EC 1.1.1.42). Catalysed by isocitrate dehydrogenase: DC74_1920. Alternatively: Isocitrate + NADP+ <=> 2-Oxoglutarate + CO2 + NADPH + H+ (R00267, EC 1.1.1.42). Catalysed by isocitrate dehydrogenase: DC74_1920.
4) 2-Oxoglutarate + Enzyme N6-(lipoyl)lysine => [Dihydrolipoyllysine-residue succinyltransferase] S-succinyldihydrolipoyllysine. 2-Oxoglutarate + Thiamin diphosphate <=> 3-Carboxy-1-hydroxypropyl-ThPP + CO2 (R00621, EC 1.2.4.2). Catalysed by multifunctional 2-oxoglutarate metabolism enzyme: DC74_5432. Then: 3-Carboxy-1-hydroxypropyl-ThPP + Enzyme N6-(lipoyl)lysine <=> [Dihydrolipoyllysine-residue succinyltransferase] S-succinyldihydrolipoyllysine + Thiamin diphosphate (R03316, EC 1.2.4.2). Catalysed by multifunctional 2-oxoglutarate metabolism enzyme: DC74_5432. Alternatively: 2-Oxoglutarate + Enzyme N6-(lipoyl)lysine <=> [Dihydrolipoyllysine-residue succinyltransferase] S-succinyldihydrolipoyllysine + CO2 (R01700, EC 1.2.4.2). Catalysed by multifunctional 2-oxoglutarate metabolism enzyme: DC74_5432.
5) [Dihydrolipoyllysine-residue succinyltransferase] S-succinyldihydrolipoyllysine => Succinyl-CoA + Enzyme N6-(dihydrolipoyl)lysine. Succinyl-CoA + Enzyme N6-(dihydrolipoyl)lysine <=> CoA + [Dihydrolipoyllysine-residue succinyltransferase] S-succinyldihydrolipoyllysine (R02570, EC 2.3.1.61). Catalysed by multifunctional 2-oxoglutarate metabolism enzyme: DC74_5432.
6) Enzyme N6-(dihydrolipoyl)lysine => Enzyme N6-(lipoyl)lysine. Enzyme N6-(dihydrolipoyl)lysine + NAD+ <=> Enzyme N6-(lipoyl)lysine + NADH + H+ (R07618, EC 1.8.1.4). Catalysed by dihydrolipoyl dehydrogenase: DC74_2672, DC74_896.
  Alternative to steps 4-5: 2-Oxoglutarate <=> Succinyl-CoA. 2 Reduced ferredoxin + Succinyl-CoA + CO2 + 2 H+ <=> 2 Oxidized ferredoxin + 2-Oxoglutarate + CoA (R01197, EC 1.2.7.11, 1.2.7.3). Catalysed by 2-oxoglutarate/2-oxoacid ferredoxin oxidoreductase subunit alpha: DC74_3865; 2-oxoglutarate/2-oxoacid ferredoxin oxidoreductase subunit beta: DC74_3866.
7) Succinyl-CoA <=> Succinate. ATP + Succinate + CoA <=> ADP + Orthophosphate + Succinyl-CoA (R00405, EC 6.2.1.5). Catalysed by succinyl-CoA synthetase alpha subunit: DC74_4990; succinyl-CoA synthetase beta subunit: DC74_4989.
8) Succinate <=> Fumarate. Quinone + Succinate <=> Hydroquinone + Fumarate (R02164, EC 1.3.5.1). Catalysed by succinate dehydrogenase flavoprotein subunit: DC74_2525, DC74_5044, DC74_5251; succinate dehydrogenase iron-sulfur subunit: DC74_2526, DC74_5043, DC74_5250; succinate dehydrogenase cytochrome b subunit: DC74_2524, DC74_5046; succinate dehydrogenase membrane anchor subunit: DC74_5045.
9) Fumarate <=> (S)-Malate. (S)-Malate <=> Fumarate + H2O (R01082, EC 4.2.1.2). Catalysed by fumarate hydratase, class I: DC74_5215; fumarate hydratase, class II: DC74_5209.
10) (S)-Malate <=> Oxaloacetate. (S)-Malate + NAD+ <=> Oxaloacetate + NADH + H+ (R00342, EC 1.1.1.37). Catalysed by malate dehydrogenase: DC74_5001.

[Glyoxylate cycle (module M00012, complete in this genome)]
1) Acetyl-CoA + Oxaloacetate <=> Citrate. Reaction R00351 (DC74_3225, DC74_4858, DC74_1036), as in step 1 of module M00009.
2) Citrate => cis-Aconitate. Reaction R01325 (DC74_6048), as in step 2 of module M00009.
3) cis-Aconitate => Isocitrate. Reaction R01900 (DC74_6048), as in step 2 of module M00009.
4) Isocitrate => Glyoxylate. Isocitrate <=> Succinate + Glyoxylate (R00479, EC 4.1.3.1). Catalysed by isocitrate/methylisocitrate lyase: DC74_1041.
5) Acetyl-CoA + Glyoxylate => (S)-Malate. (S)-Malate + CoA <=> Acetyl-CoA + H2O + Glyoxylate (R00472, EC 2.3.3.9). Catalysed by malate synthase: DC74_1042, DC74_6409. Alternatively: L-Malyl-CoA <=> Acetyl-CoA + Glyoxylate (R00473, EC 4.1.3.24). Catalysed by malyl-CoA/(S)-citramalyl-CoA lyase: DC74_4078. Then: L-Malyl-CoA + H2O <=> (S)-Malate + CoA (R10612). No gene is listed for this reaction.
6) (S)-Malate <=> Oxaloacetate. Reaction R00342 (DC74_5001), as in step 10 of module M00009.

[Methylcitrate cycle (module M00982, complete in this genome)]
1) Oxaloacetate + Propanoyl-CoA <=> 2-Methylcitrate. 2-Methylcitrate + CoA <=> Propanoyl-CoA + Oxaloacetate + H2O (R00931, EC 2.3.3.5). Catalysed by 2-methylcitrate synthase: DC74_1036.
2) 2-Methylcitrate => 2-Methyl-trans-aconitate. Reaction R11263. No gene is listed for this step.
3) 2-Methyl-trans-aconitate => (Z)-But-2-ene-1,2,3-tricarboxylate. Reaction R11264. No gene is listed for this step.
  Alternative to steps 2-3: 2-Methylcitrate => (Z)-But-2-ene-1,2,3-tricarboxylate. 2-Methylcitrate <=> (Z)-But-2-ene-1,2,3-tricarboxylate + H2O (R04424, EC 4.2.1.79). Catalysed by 2-methylcitrate dehydratase: DC74_1038.
4) (Z)-But-2-ene-1,2,3-tricarboxylate <=> (2S,3R)-3-Hydroxybutane-1,2,3-tricarboxylate. (2S,3R)-3-Hydroxybutane-1,2,3-tricarboxylate <=> (Z)-But-2-ene-1,2,3-tricarboxylate + H2O (R04425, EC 4.2.1.99). Catalysed by aconitate hydratase A / 2-methylisocitrate dehydratase: DC74_6048.
5) (2S,3R)-3-Hydroxybutane-1,2,3-tricarboxylate <=> Succinate. (2S,3R)-3-Hydroxybutane-1,2,3-tricarboxylate <=> Pyruvate + Succinate (R00409, EC 4.1.3.30). Catalysed by isocitrate/methylisocitrate lyase: DC74_1041; methylisocitrate lyase: DC74_1037.
6) Succinate <=> Fumarate. Reaction R02164 (DC74_2525, DC74_5044, DC74_5251, DC74_2526, DC74_5043, DC74_5250, DC74_2524, DC74_5046, DC74_5045), as in step 8 of module M00009.
7) Fumarate <=> (S)-Malate. Reaction R01082 (DC74_5215, DC74_5209), as in step 9 of module M00009.
8) (S)-Malate <=> Oxaloacetate. Reaction R00342 (DC74_5001), as in step 10 of module M00009.

[Glycine cleavage system (module M00621, complete in this genome)]
1) Glycine + Lipoylprotein <=> [Protein]-S8-aminomethyldihydrolipoyllysine + CO2 (R03425, EC 1.4.4.2). Catalysed by glycine cleavage system P protein (glycine dehydrogenase): DC74_1665.
2) [Protein]-S8-aminomethyldihydrolipoyllysine + Tetrahydrofolate <=> Dihydrolipoylprotein + 5,10-Methylenetetrahydrofolate + Ammonia (R04125, EC 2.1.2.10). Catalysed by glycine cleavage system T protein (aminomethyltransferase): DC74_5597.
3) Dihydrolipoylprotein => Lipoylprotein. Dihydrolipoylprotein + NAD+ <=> Lipoylprotein + NADH + H+ (R03815, EC 1.8.1.4). Catalysed by dihydrolipoyl dehydrogenase: DC74_2672, DC74_896.
4) From the substrate of step 2: Glycine + Tetrahydrofolate => Ammonia + 5,10-Methylenetetrahydrofolate. Glycine + Tetrahydrofolate + NAD+ <=> 5,10-Methylenetetrahydrofolate + Ammonia + CO2 + NADH + H+ (R01221, EC 1.4.1.27). Catalysed by glycine cleavage system P protein (glycine dehydrogenase): DC74_1665; dihydrolipoyl dehydrogenase: DC74_2672, DC74_896; glycine cleavage system T protein (aminomethyltransferase): DC74_5597; glycine cleavage system H protein: DC74_5596.

[Serine biosynthesis, glycerate-3P => serine (module M00020, complete in this genome)]
1) 3-Phospho-D-glycerate => 3-Phosphonooxypyruvate. 3-Phospho-D-glycerate + NAD+ <=> 3-Phosphonooxypyruvate + NADH + H+ (R01513, EC 1.1.1.95). Catalysed by D-3-phosphoglycerate dehydrogenase / 2-oxoglutarate reductase: DC74_5644, DC74_6904.
2) 3-Phosphonooxypyruvate => O-Phospho-L-serine. O-Phospho-L-serine + 2-Oxoglutarate <=> 3-Phosphonooxypyruvate + L-Glutamate (R04173, EC 2.6.1.52). Catalysed by phosphoserine aminotransferase: DC74_4843.
3) O-Phospho-L-serine => L-Serine. O-Phospho-L-serine + H2O <=> L-Serine + Orthophosphate (R00582, EC 3.1.3.3). Catalysed by phosphoserine phosphatase: DC74_2307, DC74_4255.

[Propanoyl-CoA metabolism, propanoyl-CoA => succinyl-CoA (module M00741, complete in this genome)]
1) Propanoyl-CoA => (S)-Methylmalonyl-CoA. ATP + Propanoyl-CoA + HCO3- <=> ADP + Orthophosphate + (S)-Methylmalonyl-CoA (R01859, EC 6.4.1.3). Catalysed by acetyl-CoA/propionyl-CoA/long-chain acyl-CoA carboxylase, biotin carboxylase, biotin carboxyl carrier protein: DC74_5105; propionyl-CoA/long-chain acyl-CoA carboxylase carboxyl transferase subunit: DC74_5114; acyl-CoA carboxylase epsilon subunit: DC74_5113.
2) (S)-Methylmalonyl-CoA => (R)-Methylmalonyl-CoA. (R)-Methylmalonyl-CoA <=> (S)-Methylmalonyl-CoA (R02765, EC 5.1.99.1). Catalysed by methylmalonyl-CoA/ethylmalonyl-CoA epimerase: DC74_5532.
3) (R)-Methylmalonyl-CoA <=> Succinyl-CoA (R00833, EC 5.4.99.2). Catalysed by methylmalonyl-CoA mutase: DC74_6708; methylmalonyl-CoA mutase, N-terminal domain: DC74_5052.

[Phosphate acetyltransferase-acetate kinase pathway, acetyl-CoA => acetate (module M00579, complete in this genome)]
1) Acetyl-CoA <=> Acetyl phosphate. Acetyl-CoA + Orthophosphate <=> CoA + Acetyl phosphate (R00230, EC 2.3.1.8). Catalysed by phosphate acetyltransferase: DC74_5557.
2) Acetyl phosphate <=> Acetate. ATP + Acetate <=> ADP + Acetyl phosphate (R00315, EC 2.7.2.1). Catalysed by acetate kinase: DC74_5556.

[Reductive pentose phosphate cycle (Calvin cycle) (module M00165, partly present)]
1) CO2 + D-Ribulose 1,5-bisphosphate => 3-Phospho-D-glycerate. Reaction R00024. No gene is listed for this step.
2) 3-Phospho-D-glycerate <=> 3-Phospho-D-glyceroyl phosphate. Reaction R01512 (DC74_2419), as in step 7 of module M00001.
3) 3-Phospho-D-glyceroyl phosphate <=> D-Glyceraldehyde 3-phosphate. Reaction R01061 (DC74_1370, DC74_2420), as in step 6 of module M00001.
4) D-Glyceraldehyde 3-phosphate <=> Glycerone phosphate. Reaction R01015 (DC74_2418), as in step 5 of module M00001.
5) D-Glyceraldehyde 3-phosphate + Glycerone phosphate <=> D-Fructose 1,6-bisphosphate. Reaction R01068 (DC74_4045, DC74_6729), as in step 4 of module M00001.
6) D-Fructose 1,6-bisphosphate => D-Fructose 6-phosphate. D-Fructose 1,6-bisphosphate + H2O <=> D-Fructose 6-phosphate + Orthophosphate (R00762, EC 3.1.3.11). Catalysed by fructose-1,6-bisphosphatase II: DC74_5218.
7) D-Fructose 6-phosphate + D-Glyceraldehyde 3-phosphate <=> D-Erythrose 4-phosphate + D-Xylulose 5-phosphate. Reaction R01067 (DC74_2409, DC74_334), as in step 8 of module M00004.
8) D-Erythrose 4-phosphate + Glycerone phosphate => Sedoheptulose 1,7-bisphosphate. Sedoheptulose 1,7-bisphosphate <=> Glycerone phosphate + D-Erythrose 4-phosphate (R01829, EC 4.1.2.13). Catalysed by fructose-bisphosphate aldolase, class II: DC74_4045, DC74_6729.
9) From the product of step 7: D-Erythrose 4-phosphate + D-Fructose 6-phosphate <=> Sedoheptulose 7-phosphate + D-Glyceraldehyde 3-phosphate. Reaction R08575 (DC74_2410), as in step 7 of module M00004.
10) From the product of step 8: Sedoheptulose 1,7-bisphosphate => Sedoheptulose 7-phosphate. Reaction R01845. No gene is listed for this step.
11) Sedoheptulose 7-phosphate + D-Glyceraldehyde 3-phosphate <=> D-Ribose 5-phosphate + D-Xylulose 5-phosphate. Reaction R01641 (DC74_2409, DC74_334), as in step 6 of module M00004.
12) D-Ribose 5-phosphate <=> D-Ribulose 5-phosphate. Reaction R01056 (DC74_3149, DC74_6850), as in step 5 of module M00004.
13) From the product of step 11: D-Xylulose 5-phosphate <=> D-Ribulose 5-phosphate. Reaction R01529 (DC74_1919), as in step 4 of module M00004.
14) D-Ribulose 5-phosphate => D-Ribulose 1,5-bisphosphate. Reaction R01523. No gene is listed for this step.

[Reductive citrate cycle (Arnon-Buchanan cycle) (module M00173, partly present)]
1) Acetyl-CoA <=> Pyruvate. 2 Reduced ferredoxin + Acetyl-CoA + CO2 + 2 H+ <=> 2 Oxidized ferredoxin + Pyruvate + CoA (R01196, EC 1.2.7.11). Catalysed by 2-oxoglutarate/2-oxoacid ferredoxin oxidoreductase subunit alpha: DC74_3865; 2-oxoglutarate/2-oxoacid ferredoxin oxidoreductase subunit beta: DC74_3866.
2) Pyruvate => Phosphoenolpyruvate. ATP + Pyruvate + Orthophosphate <=> AMP + Phosphoenolpyruvate + Diphosphate (R00206, EC 2.7.9.1). Catalysed by pyruvate, orthophosphate dikinase: DC74_3034.
3) Phosphoenolpyruvate => Oxaloacetate. Orthophosphate + Oxaloacetate <=> H2O + Phosphoenolpyruvate + CO2 (R00345, EC 4.1.1.31). Catalysed by phosphoenolpyruvate carboxylase: DC74_3571.
4) Oxaloacetate <=> (S)-Malate. Reaction R00342 (DC74_5001), as in step 10 of module M00009.
5) (S)-Malate <=> Fumarate. Reaction R01082 (DC74_5215, DC74_5209), as in step 9 of module M00009.
6) Fumarate <=> Succinate. Reaction R02164 (DC74_2525, DC74_5044, DC74_5251, DC74_2526, DC74_5043, DC74_5250, DC74_2524, DC74_5046, DC74_5045), as in step 8 of module M00009.
7) Succinate <=> Succinyl-CoA. Reaction R00405 (DC74_4990, DC74_4989), as in step 7 of module M00009.
8) Succinyl-CoA <=> 2-Oxoglutarate. Reaction R01197 (DC74_3865, DC74_3866), as in the alternative to steps 4-5 of module M00009.
9) 2-Oxoglutarate <=> Isocitrate. Reaction R00267 (DC74_1920), as in step 3 of module M00009.
10) Isocitrate => cis-Aconitate. Reaction R01900 (DC74_6048), as in step 2 of module M00009.
11) cis-Aconitate => Citrate. Reaction R01325 (DC74_6048), as in step 2 of module M00009.
12) Citrate => (3S)-Citryl-CoA. Reaction R01322. No gene is listed for this step.
13) (3S)-Citryl-CoA => Oxaloacetate + Acetyl-CoA. Reaction R00354. No gene is listed for this step.

[Formaldehyde assimilation, serine pathway (module M00346, partly present)]
1) Glycine => L-Serine. 5,10-Methylenetetrahydrofolate + Glycine + H2O <=> Tetrahydrofolate + L-Serine (R00945, EC 2.1.2.1). Catalysed by glycine hydroxymethyltransferase: DC74_5030, DC74_5476, DC74_5595.
2) L-Serine => Hydroxypyruvate. L-Serine + Glyoxylate <=> Hydroxypyruvate + Glycine (R00588, EC 2.6.1.45). Catalysed by alanine-glyoxylate transaminase / serine-glyoxylate transaminase / serine-pyruvate transaminase: DC74_226.
3) Hydroxypyruvate => D-Glycerate. Reaction R01388. No gene is listed for this step.
4) D-Glycerate => 2-Phospho-D-glycerate. Reaction R08572. No gene is listed for this step.
5) 2-Phospho-D-glycerate <=> Phosphoenolpyruvate. Reaction R00658 (DC74_1881, DC74_3540), as in step 9 of module M00001.
6) Phosphoenolpyruvate => Oxaloacetate. Reaction R00345 (DC74_3571), as in step 3 of module M00173.
7) Oxaloacetate <=> (S)-Malate. Reaction R00342 (DC74_5001), as in step 10 of module M00009.
8) (S)-Malate => L-Malyl-CoA. Reaction R01256. No gene is listed for this step.
9) L-Malyl-CoA <=> Glyoxylate. Reaction R00473 (DC74_4078), as in step 5 of module M00012.
10) Glyoxylate => Glycine. Reaction R00588 (DC74_226), as in step 2 of module M00346.

[Photorespiration (module M00532, partly present)]
1) D-Ribulose 1,5-bisphosphate => 2-Phosphoglycolate + 3-Phospho-D-glycerate. Reaction R03140. No gene is listed for this step.
2) 2-Phosphoglycolate => Glycolate. Reaction R01334. No gene is listed for this step.
3) Glycolate + Oxygen => Glyoxylate + Hydrogen peroxide. Reaction R00475. No gene is listed for this step.
4) Hydrogen peroxide => Oxygen. 2 Hydrogen peroxide <=> Oxygen + 2 H2O (R00009, EC 1.11.1.6). Catalysed by catalase: DC74_5205, DC74_5359, DC74_6392.
5) From the product of step 3: Glyoxylate + L-Glutamate => 2-Oxoglutarate + Glycine. Glycine + 2-Oxoglutarate <=> Glyoxylate + L-Glutamate (R00372, EC 2.6.1.44). Catalysed by alanine-glyoxylate transaminase / serine-glyoxylate transaminase / serine-pyruvate transaminase: DC74_226.
  Alternative to step 5: Glyoxylate => Glycine. L-Alanine + Glyoxylate <=> Pyruvate + Glycine (R00369, EC 2.6.1.44). Catalysed by alanine-glyoxylate transaminase / serine-glyoxylate transaminase / serine-pyruvate transaminase: DC74_226.
6) Glycine => L-Serine. Reaction R00945 (DC74_5030, DC74_5476, DC74_5595), as in step 1 of module M00346.
7) L-Serine + Glyoxylate => Hydroxypyruvate + Glycine. Reaction R00588 (DC74_226), as in step 2 of module M00346.
8) Hydroxypyruvate => D-Glycerate. Reaction R01388 or R01392. No gene is listed for this step.
9) D-Glycerate => 3-Phospho-D-glycerate. Reaction R01514. No gene is listed for this step.
10) From the product of step 7: Glycine => Ammonia. Reaction R01221 (DC74_1665, DC74_2672, DC74_896, DC74_5597, DC74_5596), as in step 4 of module M00621.

[Semi-phosphorylative Entner-Doudoroff pathway, gluconate => glycerate-3P (module M00308, partly present)]
1) D-Gluconic acid => 2-Dehydro-3-deoxy-D-gluconate. Reaction R01538. No gene is listed for this step.
2) 2-Dehydro-3-deoxy-D-gluconate => 2-Dehydro-3-deoxy-6-phospho-D-gluconate. ATP + 2-Dehydro-3-deoxy-D-gluconate <=> ADP + 2-Dehydro-3-deoxy-6-phospho-D-gluconate (R01541, EC 2.7.1.45). Catalysed by 2-dehydro-3-deoxygluconokinase: DC74_5166.
3) 2-Dehydro-3-deoxy-6-phospho-D-gluconate <=> D-Glyceraldehyde 3-phosphate + Pyruvate (R05605, EC 4.1.2.14). Catalysed by 2-dehydro-3-deoxyphosphogluconate aldolase / (4S)-4-hydroxy-2-oxoglutarate aldolase: DC74_2776, DC74_6423.
4) D-Glyceraldehyde 3-phosphate <=> 3-Phospho-D-glyceroyl phosphate. Reaction R01061 (DC74_1370, DC74_2420), as in step 6 of module M00001.
5) 3-Phospho-D-glyceroyl phosphate <=> 3-Phospho-D-glycerate. Reaction R01512 (DC74_2419), as in step 7 of module M00001.

[Further reactions]
  Acetyl-CoA => Malonyl-CoA. ATP + Acetyl-CoA + HCO3- <=> ADP + Orthophosphate + Malonyl-CoA (R00742, EC 6.4.1.2). Catalysed by acetyl-CoA/propionyl-CoA/long-chain acyl-CoA carboxylase, biotin carboxylase, biotin carboxyl carrier protein: DC74_5105.
  3-Hydroxypropionyl-CoA => Propenoyl-CoA. 3-Hydroxypropionyl-CoA <=> Propenoyl-CoA + H2O (R03045, EC 4.2.1.17). Catalysed by 3-hydroxyacyl-CoA dehydrogenase / enoyl-CoA hydratase / 3-hydroxybutyryl-CoA epimerase: DC74_6742.
  Propanoyl-CoA <=> L-erythro-3-Methylmalyl-CoA. Propanoyl-CoA + Glyoxylate <=> L-erythro-3-Methylmalyl-CoA (R00934, EC 4.1.3.24). Catalysed by malyl-CoA/(S)-citramalyl-CoA lyase: DC74_4078.
  (3S)-Citramalyl-CoA <=> Acetyl-CoA + Pyruvate (R00237, EC 4.1.3.25). Catalysed by malyl-CoA/(S)-citramalyl-CoA lyase: DC74_4078.
  Crotonoyl-CoA <=> (S)-3-Hydroxybutanoyl-CoA. (S)-3-Hydroxybutanoyl-CoA <=> Crotonoyl-CoA + H2O (R03026, EC 4.2.1.17). Catalysed by 3-hydroxyacyl-CoA dehydrogenase / enoyl-CoA hydratase / 3-hydroxybutyryl-CoA epimerase: DC74_6742.
  (S)-3-Hydroxybutanoyl-CoA <=> Acetoacetyl-CoA. (S)-3-Hydroxybutanoyl-CoA + NAD+ <=> Acetoacetyl-CoA + NADH + H+ (R01975, EC 1.1.1.35). Catalysed by 3-hydroxyacyl-CoA dehydrogenase / enoyl-CoA hydratase / 3-hydroxybutyryl-CoA epimerase: DC74_6742.
  Acetoacetyl-CoA <=> Acetyl-CoA. 2 Acetyl-CoA <=> CoA + Acetoacetyl-CoA (R00238, EC 2.3.1.9). Catalysed by acetyl-CoA C-acetyltransferase: DC74_1722, DC74_2809, DC74_3526, DC74_5533, DC74_6741, DC74_7430.
  (2S)-Ethylmalonyl-CoA <=> (2R)-Ethylmalonyl-CoA (R09979, EC 5.1.99.1). Catalysed by methylmalonyl-CoA/ethylmalonyl-CoA epimerase: DC74_5532.
  (2R)-Ethylmalonyl-CoA <=> (2S)-Methylsuccinyl-CoA (R09292, EC 5.4.99.63). Catalysed by ethylmalonyl-CoA mutase: DC74_6486.
  (S)-Malate <=> Pyruvate. (S)-Malate + NAD+ <=> Pyruvate + CO2 + NADH + H+ (R00214, EC 1.1.1.38). Catalysed by malate dehydrogenase (oxaloacetate-decarboxylating): DC74_3392, DC74_5424.
  5,10-Methylenetetrahydromethanopterin => 5-Methyl-5,6,7,8-tetrahydromethanopterin. 5,10-Methylenetetrahydromethanopterin + Reduced coenzyme F420 <=> 5-Methyl-5,6,7,8-tetrahydromethanopterin + Coenzyme F420 (R04464, EC 1.5.98.2). Catalysed by 5,10-methylenetetrahydromethanopterin reductase: DC74_6554.
  Acetate => Acetyl-CoA. ATP + Acetate + CoA <=> AMP + Diphosphate + Acetyl-CoA (R00235, EC 6.2.1.1). Catalysed by acetyl-CoA synthetase: DC74_1191, DC74_4493.
  10-Formyltetrahydrofolate => 5,10-Methenyltetrahydrofolate. 5,10-Methenyltetrahydrofolate + H2O <=> 10-Formyltetrahydrofolate + H+ (R01655, EC 3.5.4.9). Catalysed by methylenetetrahydrofolate dehydrogenase (NADP+) / methenyltetrahydrofolate cyclohydrolase: DC74_1442, DC74_4999.
  5,10-Methenyltetrahydrofolate => 5,10-Methylenetetrahydrofolate. 5,10-Methylenetetrahydrofolate + NADP+ <=> 5,10-Methenyltetrahydrofolate + NADPH (R01220, EC 1.5.1.5). Catalysed by methylenetetrahydrofolate dehydrogenase (NADP+) / methenyltetrahydrofolate cyclohydrolase: DC74_1442, DC74_4999.
  5,10-Methylenetetrahydrofolate => 5-Methyltetrahydrofolate. 5-Methyltetrahydrofolate + NAD+ <=> 5,10-Methylenetetrahydrofolate + NADH + H+ (R07168, EC 1.5.1.54). Catalysed by methylenetetrahydrofolate reductase (NADH): DC74_2586, DC74_7611.
  Propanoyl-CoA => Propenoyl-CoA. Propanoyl-CoA + Oxygen <=> Propenoyl-CoA + Hydrogen peroxide (R12356, EC 1.3.3.6). Catalysed by acyl-CoA oxidase: DC74_617.
  3-Oxopropanoate => Acetyl-CoA. 3-Oxopropanoate + CoA + NAD+ <=> Acetyl-CoA + CO2 + NADH + H+ (R00705, EC 1.2.1.18, 1.2.1.27). Catalysed by malonate-semialdehyde dehydrogenase (acetylating) / methylmalonate-semialdehyde dehydrogenase: DC74_3210, DC74_5986.
  3-Oxopropanoate => Acetyl-CoA. 3-Oxopropanoate + CoA + NADP+ <=> Acetyl-CoA + CO2 + NADPH + H+ (R00706, EC 1.2.1.18). Catalysed by malonate-semialdehyde dehydrogenase (acetylating) / methylmalonate-semialdehyde dehydrogenase: DC74_3210, DC74_5986.
  O-Acetyl-L-serine + Hydrogen sulfide => L-Cysteine. O-Acetyl-L-serine + Hydrogen sulfide <=> L-Cysteine + Acetate (R00897, EC 2.5.1.47). Catalysed by cysteine synthase: DC74_1803.
  D-Ribose 5-phosphate <=> 5-Phospho-alpha-D-ribose 1-diphosphate. ATP + D-Ribose 5-phosphate <=> AMP + 5-Phospho-alpha-D-ribose 1-diphosphate (R01049, EC 2.7.6.1). Catalysed by ribose-phosphate pyrophosphokinase: DC74_3568.
  2-Oxoglutarate <=> L-Glutamate. L-Glutamate + NADP+ + H2O <=> 2-Oxoglutarate + Ammonia + NADPH + H+ (R00248, EC 1.4.1.3). Catalysed by glutamate dehydrogenase (NAD(P)+): DC74_6009, DC74_662.
  Pyruvate => Acetyl-CoA. Pyruvate + CoA + NAD+ <=> Acetyl-CoA + CO2 + NADH + H+ (R00209, EC 1.2.1.104). Catalysed by pyruvate dehydrogenase E1 component: DC74_2676, DC74_2862; dihydrolipoyl dehydrogenase: DC74_2672, DC74_896; pyruvate dehydrogenase E2 component (dihydrolipoyllysine-residue acetyltransferase): DC74_2674.
  Crotonoyl-CoA => Butanoyl-CoA. Butanoyl-CoA + NAD+ <=> Crotonoyl-CoA + NADH + H+ (R01171, EC 1.3.1.44). Catalysed by enoyl-[acyl-carrier protein] reductase / trans-2-enoyl-CoA reductase (NAD+): DC74_5018.
  Butanoyl-CoA => Crotonoyl-CoA. Butanoyl-CoA + FAD <=> FADH2 + Crotonoyl-CoA (R01175, EC 1.3.3.6). Catalysed by acyl-CoA oxidase: DC74_617.
  Crotonoyl-CoA => Butanoyl-CoA. Butanoyl-CoA + NADP+ <=> Crotonoyl-CoA + NADPH + H+ (R09738, EC 1.3.1.86). Catalysed by crotonyl-CoA reductase: DC74_1416, DC74_6487.
  (S)-3-Hydroxybutanoyl-CoA <=> Acetoacetyl-CoA. (S)-3-Hydroxybutanoyl-CoA + NADP+ <=> Acetoacetyl-CoA + NADPH + H+ (R01976, EC 1.1.1.157). Catalysed by 3-hydroxybutyryl-CoA dehydrogenase: DC74_1043, DC74_2044, DC74_4161, DC74_5521, DC74_6489, DC74_8036.
  2-Oxoglutarate => Succinyl-CoA. 2-Oxoglutarate + CoA + NAD+ <=> Succinyl-CoA + CO2 + NADH + H+ (R08549, EC 1.2.1.105). Catalysed by dihydrolipoyl dehydrogenase: DC74_2672, DC74_896; multifunctional 2-oxoglutarate metabolism enzyme: DC74_5432.
  alpha-D-Glucose 6-phosphate <=> beta-D-Fructose 6-phosphate (R02740, EC 5.3.1.9). Catalysed by glucose-6-phosphate isomerase: DC74_2414.
  L-Serine => Ammonia + Pyruvate. L-Serine <=> Pyruvate + Ammonia (R00220, EC 4.3.1.17, 4.3.1.19). Catalysed by L-serine dehydratase: DC74_5594; threonine dehydratase: DC74_1594, DC74_5137, DC74_7789.
  Formate => CO2. Formate + NAD+ <=> H+ + CO2 + NADH (R00519, EC 1.17.1.9). Catalysed by formate dehydrogenase subunit gamma: DC74_7976.
  D-Gluconic acid => 6-Phospho-D-gluconate. ATP + D-Gluconic acid <=> ADP + 6-Phospho-D-gluconate (R01737, EC 2.7.1.12). Catalysed by gluconokinase: DC74_5055.
  Formaldehyde => Formate. S-(Hydroxymethyl)glutathione + NAD+ <=> S-Formylglutathione + NADH + H+ (R06983, EC 1.1.1.284). Catalysed by S-(hydroxymethyl)glutathione dehydrogenase / alcohol dehydrogenase: DC74_2193, DC74_2784.
  Links beta-D-Glucose and D-Glucono-1,5-lactone. beta-D-Glucose + NAD+ <=> D-Glucono-1,5-lactone + NADH + H+ (R01520, EC 1.1.1.47). Catalysed by glucose 1-dehydrogenase: DC74_7660.
  Links beta-D-Glucose and D-Glucono-1,5-lactone. beta-D-Glucose + NADP+ <=> D-Glucono-1,5-lactone + NADPH + H+ (R01521, EC 1.1.1.47). Catalysed by glucose 1-dehydrogenase: DC74_7660.

[Modules complete in this genome]
  Serine biosynthesis, glycerate-3P => serine (M00020)
  Citrate cycle, first carbon oxidation, oxaloacetate => 2-oxoglutarate (M00010)
  Citrate cycle, second carbon oxidation, 2-oxoglutarate => oxaloacetate (M00011)
  Glyoxylate cycle (M00012)
  Glycolysis, core module involving three-carbon compounds (M00002)
  Pentose phosphate pathway (Pentose phosphate cycle) (M00004)
  PRPP biosynthesis, ribose-5P => PRPP (M00005)
  Pentose phosphate pathway, oxidative phase, glucose-6P => ribulose-5P (M00006)
  Glycolysis (Embden-Meyerhof pathway), glucose => pyruvate (M00001)
  Pentose phosphate pathway, non-oxidative phase, fructose-6P => ribose-5P (M00007)
  Citrate cycle (TCA cycle, Krebs cycle) (M00009)
  Propanoyl-CoA metabolism, propanoyl-CoA => succinyl-CoA (M00741)
  Glycine cleavage system (M00621)
  Phosphate acetyltransferase-acetate kinase pathway, acetyl-CoA => acetate (M00579)
  CAM (Crassulacean acid metabolism), dark (M00168)
  Pyruvate oxidation, pyruvate => acetyl-CoA (M00307)
  Methylcitrate cycle (M00982)
